Transport in Lactiplantibacillus plantarum
Subsystem of Lactobacillus plantarum strain dm (Tjmoutinho/Lactobacillus), a genome-scale metabolic model of Lactiplantibacillus plantarum. It holds 107 reactions and 113 genes.
The model file names no subsystems; reactions are grouped by the subsystem or pathway that their identifiers have in BiGG, VMH, KEGG or MetaCyc, so a group may be only a fragment of its pathway.

- 2 H+ [cytosol] + H2 [cytosol] + Ubiquinone-8 [cytosol] => 2 H+ [extracellular] + Ubiquinol-8 [cytosol]. hydrogenase (ubiquinone-8: 2 protons) (EC 1.18.99.1), encoded by 1590_._552_._peg_._1230.
- H2O [cytosol] + ATP [cytosol] + L-methionine R-oxide [extracellular] => ADP [cytosol] + Phosphate [cytosol] + H+ [cytosol] + L-methionine R-oxide [cytosol]. L-methionine R-oxide transport via ABC system, encoded by (1590_._552_._peg_._1105 or 1590_._552_._peg_._577) and (1590_._552_._peg_._1106 or 1590_._552_._peg_._576).
- H2O [cytosol] + ATP [cytosol] + Pb [cytosol] => ADP [cytosol] + Phosphate [cytosol] + H+ [cytosol] + Pb [extracellular]. Lead (Pb+2) ABC transporter, encoded by 1590_._552_._peg_._2534 or 1590_._552_._peg_._2563 or 1590_._552_._peg_._2801.
- Glycine [extracellular] + H+ [extracellular] <=> Glycine [cytosol] + H+ [cytosol]. glycine transport in/out via proton symport (EC 2.A.3.1.-), encoded by 1590_._552_._peg_._1002 or 1590_._552_._peg_._2554 or 1590_._552_._peg_._634.
- H2O [cytosol] + ATP [cytosol] + L-alanylglycine [extracellular] => ADP [cytosol] + Phosphate [cytosol] + H+ [cytosol] + L-alanylglycine [cytosol]. oligopeptide-transporting ATPase (EC 3.6.3.23, 3.A.1.5.-), encoded by 1590_._552_._peg_._189 or 1590_._552_._peg_._187 or 1590_._552_._peg_._188 or (1590_._552_._peg_._1593 or 1590_._552_._peg_._1773 or 1590_._552_._peg_._185 or 1590_._552_._peg_._2066 or 1590_._552_._peg_._2067 or 1590_._552_._peg_._2160 or 1590_._552_._peg_._2244 or 1590_._552_._peg_._2264).
- H2O [cytosol] + ATP [cytosol] + ala-L-Thr-L [extracellular] => ADP [cytosol] + Phosphate [cytosol] + H+ [cytosol] + ala-L-Thr-L [cytosol]. Dipeptide transport via ABC system (ala-thr) (EC 3.A.1.5.-), encoded by 1590_._552_._peg_._189 or 1590_._552_._peg_._187 or 1590_._552_._peg_._188 or (1590_._552_._peg_._1593 or 1590_._552_._peg_._1773 or 1590_._552_._peg_._185 or 1590_._552_._peg_._2066 or 1590_._552_._peg_._2067 or 1590_._552_._peg_._2160 or 1590_._552_._peg_._2244 or 1590_._552_._peg_._2264).
- H2O [cytosol] + ATP [cytosol] + ala-L-glu-L [extracellular] => ADP [cytosol] + Phosphate [cytosol] + H+ [cytosol] + ala-L-glu-L [cytosol]. Dipeptide transport via ABC system (ala-glu) (EC 3.A.1.5.-), encoded by 1590_._552_._peg_._189 or 1590_._552_._peg_._187 or 1590_._552_._peg_._188 or (1590_._552_._peg_._1593 or 1590_._552_._peg_._1773 or 1590_._552_._peg_._185 or 1590_._552_._peg_._2066 or 1590_._552_._peg_._2067 or 1590_._552_._peg_._2160 or 1590_._552_._peg_._2244 or 1590_._552_._peg_._2264).
- Phosphoenolpyruvate [cytosol] + Salicin [extracellular] <=> Pyruvate [cytosol] + Salicin-6P [cytosol]. salicin transport via PEP:Pyr PTS, encoded by (1590_._552_._peg_._1501 or 1590_._552_._peg_._2411 or 1590_._552_._peg_._2415) and (1590_._552_._peg_._1501 or 1590_._552_._peg_._2411 or 1590_._552_._peg_._2415) and (1590_._552_._peg_._1501 or 1590_._552_._peg_._2411 or 1590_._552_._peg_._2415 or 1590_._552_._peg_._287) and 1590_._552_._peg_._195.
- Phosphoenolpyruvate [cytosol] + GLUM [extracellular] <=> Pyruvate [cytosol] + D-Glucosamine phosphate [cytosol]. D-glucosamine transport via PEP:Pyr PTS, encoded by 1590_._552_._peg_._195.
- Phosphoenolpyruvate [cytosol] + D-Fructose [extracellular] <=> Pyruvate [cytosol] + D-fructose-1-phosphate [cytosol]. D-fructose transport via PEP:Pyr PTS, encoded by 1590_._552_._peg_._195 and 1590_._552_._peg_._870 and 1590_._552_._peg_._870 and 1590_._552_._peg_._870.
- Phosphoenolpyruvate [cytosol] + D-Mannitol [extracellular] <=> Pyruvate [cytosol] + D-mannitol-1-phosphate [cytosol]. mannitol transport via PEP:Pyr PTS, encoded by 1590_._552_._peg_._195 and 1590_._552_._peg_._2038 and 1590_._552_._peg_._2040 and 1590_._552_._peg_._2040.
- Phosphoenolpyruvate [cytosol] + Maltose [extracellular] <=> Pyruvate [cytosol] + maltose-6-phosphate [cytosol]. maltose transport via PEP:Pyr PTS, encoded by 1590_._552_._peg_._195.
- Phosphoenolpyruvate [cytosol] + Sucrose [extracellular] <=> Pyruvate [cytosol] + 6-Phosphosucrose [cytosol]. sucrose transport via PEP:Pyr PTS, encoded by (1590_._552_._peg_._2079 or 1590_._552_._peg_._2656) and (1590_._552_._peg_._2079 or 1590_._552_._peg_._2656) and 1590_._552_._peg_._195.
- Phosphoenolpyruvate [cytosol] + Dulcose [extracellular] <=> Pyruvate [cytosol] + Galactitol 1-phosphate [cytosol]. Galactitol transport via PEP:Pyr PTS, encoded by 1590_._552_._peg_._195 and 1590_._552_._peg_._2393 and 1590_._552_._peg_._2394.
- Phosphoenolpyruvate [cytosol] + N-Acetyl-D-glucosamine [extracellular] <=> Pyruvate [cytosol] + N-Acetyl-D-glucosamine 6-phosphate [cytosol]. N-Acetyl-D-glucosamine transport via PEP:Pyr PTS, encoded by (1590_._552_._peg_._2876 or 1590_._552_._peg_._3260) and (1590_._552_._peg_._2876 or 1590_._552_._peg_._3260) and 1590_._552_._peg_._195.
- Phosphoenolpyruvate [cytosol] + Ursin [extracellular] <=> Pyruvate [cytosol] + Arbutin-6P [cytosol]. arbutin transport via PEP:Pyr PTS, encoded by (1590_._552_._peg_._1501 or 1590_._552_._peg_._2411 or 1590_._552_._peg_._2415) and (1590_._552_._peg_._1501 or 1590_._552_._peg_._2411 or 1590_._552_._peg_._2415) and (1590_._552_._peg_._1501 or 1590_._552_._peg_._2411 or 1590_._552_._peg_._2415 or 1590_._552_._peg_._287) and 1590_._552_._peg_._195.
- Phosphoenolpyruvate [cytosol] + Sorbitol [extracellular] <=> Pyruvate [cytosol] + Sorbitol 6-phosphate [cytosol]. D-sorbitol transport via PEP:Pyr PTS, encoded by 1590_._552_._peg_._195 and 1590_._552_._peg_._2291 and 1590_._552_._peg_._2293.
- Phosphoenolpyruvate [cytosol] + D-Mannose [extracellular] <=> Pyruvate [cytosol] + D-mannose-6-phosphate [cytosol]. D-mannose transport via PEP:Pyr PTS, encoded by 1590_._552_._peg_._1726 or ((1590_._552_._peg_._1722 or 1590_._552_._peg_._1723 or 1590_._552_._peg_._1728) and (1590_._552_._peg_._1722 or 1590_._552_._peg_._1723 or 1590_._552_._peg_._1728) and 1590_._552_._peg_._1727 and 1590_._552_._peg_._195).
- D-Glucose [extracellular] + Phosphoenolpyruvate [cytosol] <=> Pyruvate [cytosol] + D-glucose-6-phosphate [cytosol]. D-glucose transport via PEP:Pyr PTS, encoded by 1590_._552_._peg_._195.
- Phosphoenolpyruvate [cytosol] + TRHL [extracellular] <=> Pyruvate [cytosol] + Trehalose 6-phosphate [cytosol]. trehalose transport via PEP:Pyr PTS, encoded by (1590_._552_._peg_._2008 or 1590_._552_._peg_._2009 or 1590_._552_._peg_._2637) and (1590_._552_._peg_._2008 or 1590_._552_._peg_._2009 or 1590_._552_._peg_._2637) and 1590_._552_._peg_._195.
- Phosphoenolpyruvate [cytosol] + CELB [extracellular] <=> Pyruvate [cytosol] + cellobiose 6-phoshate [cytosol]. cellobiose transport via PEP:Pyr PTS, encoded by ((1590_._552_._peg_._1207 or 1590_._552_._peg_._1851 or 1590_._552_._peg_._1854 or 1590_._552_._peg_._1991 or 1590_._552_._peg_._2026 or 1590_._552_._peg_._2420 or 1590_._552_._peg_._2733 or 1590_._552_._peg_._2841 or 1590_._552_._peg_._288) and (1590_._552_._peg_._286 or 1590_._552_._peg_._3050)) or (1590_._552_._peg_._2842 or 1590_._552_._peg_._287 or 1590_._552_._peg_._3049).
- H2O [cytosol] + ATP [cytosol] + Cd2+ [cytosol] => ADP [cytosol] + Phosphate [cytosol] + H+ [cytosol] + Cd2+ [extracellular]. Cadmium-translocating P-type ATPase (EC 3.6.3.3, 3.6.3.46, 3.A.3.-.-), encoded by 1590_._552_._peg_._2534 or 1590_._552_._peg_._2563 or 1590_._552_._peg_._2801.
- H2O [cytosol] + ATP [cytosol] + Glycerol-3-phosphate [extracellular] => ADP [cytosol] + Phosphate [cytosol] + H+ [cytosol] + Glycerol-3-phosphate [cytosol]. ATP phosphohydrolase (glycerol-3-phosphate-importing) (EC 3.6.3.20, 7.6.2.j), encoded by 1590_._552_._peg_._236 or 1590_._552_._peg_._235.
- H2O [cytosol] => H2O [extracellular]. H2Ot5, no gene assigned.
- L-Glutamate [extracellular] + Na+ [extracellular] <=> L-Glutamate [cytosol] + Na+ [cytosol]. Na+/glutamate symport, encoded by 1590_._552_._peg_._3016.
- H+ [extracellular] + L-Arabinose [extracellular] <=> H+ [cytosol] + L-Arabinose [cytosol]. L-arabinose transport via proton symport, encoded by 1590_._552_._peg_._2383.
- H2O [cytosol] + ATP [cytosol] + Cys-Gly [extracellular] => ADP [cytosol] + Phosphate [cytosol] + H+ [cytosol] + Cys-Gly [cytosol]. oligopeptide-transporting ATPase (EC 3.6.3.23, 3.A.1.5.-), encoded by 1590_._552_._peg_._189 or 1590_._552_._peg_._187 or 1590_._552_._peg_._188 or (1590_._552_._peg_._1593 or 1590_._552_._peg_._1773 or 1590_._552_._peg_._185 or 1590_._552_._peg_._2066 or 1590_._552_._peg_._2067 or 1590_._552_._peg_._2160 or 1590_._552_._peg_._2244 or 1590_._552_._peg_._2264).
- H+ [extracellular] + GLCN [extracellular] <=> H+ [cytosol] + GLCN [cytosol]. D-gluconate transport via proton symport, reversible, encoded by 1590_._552_._peg_._174.
- NH3 [extracellular] <=> NH3 [cytosol]. Ammonia transport via diffusion, encoded by 1590_._552_._peg_._1929.
- H2O [cytosol] + ATP [cytosol] + Fe2+ [extracellular] => ADP [cytosol] + Phosphate [cytosol] + H+ [cytosol] + Fe2+ [cytosol]. iron (II) transport via ABC system, encoded by 1590_._552_._peg_._348.
- H2O [cytosol] + ATP [cytosol] + Gly-Met [extracellular] => ADP [cytosol] + Phosphate [cytosol] + H+ [cytosol] + Gly-Met [cytosol]. oligopeptide-transporting ATPase (EC 3.6.3.23, 3.A.1.5.-), encoded by 1590_._552_._peg_._189 or 1590_._552_._peg_._187 or 1590_._552_._peg_._188 or (1590_._552_._peg_._1593 or 1590_._552_._peg_._1773 or 1590_._552_._peg_._185 or 1590_._552_._peg_._2066 or 1590_._552_._peg_._2067 or 1590_._552_._peg_._2160 or 1590_._552_._peg_._2244 or 1590_._552_._peg_._2264).
- H2O [cytosol] + ATP [cytosol] + Phosphate [extracellular] <=> ADP [cytosol] + 2 Phosphate [cytosol] + H+ [cytosol]. phosphate-transporting ATPase (EC 3.6.3.27, 3.A.1.7.-, 7.3.2.1), encoded by (1590_._552_._peg_._1630 or 1590_._552_._peg_._1631) and (1590_._552_._peg_._1634 or 1590_._552_._peg_._1644) and 1590_._552_._peg_._1632 and 1590_._552_._peg_._1633.
- H2O [cytosol] + ATP [cytosol] + L-Methionine [extracellular] => ADP [cytosol] + Phosphate [cytosol] + L-Methionine [cytosol] + H+ [cytosol]. nonpolar-amino-acid-transporting ATPase (EC 3.6.3.22), encoded by (1590_._552_._peg_._1105 or 1590_._552_._peg_._577) and (1590_._552_._peg_._1106 or 1590_._552_._peg_._576).
- 0.5 O2 [cytosol] + 2.5 H+ [cytosol] + Ubiquinol-8 [cytosol] => H2O [cytosol] + 2.5 H+ [extracellular] + Ubiquinone-8 [cytosol]. cytochrome oxidase bo3 (ubiquinol-8: 2.5 protons), encoded by 1590_._552_._peg_._1229 and 1590_._552_._peg_._1230.
- H2O [cytosol] + ATP [cytosol] + Choline sulfate [extracellular] => ADP [cytosol] + Phosphate [cytosol] + H+ [cytosol] + Choline sulfate [cytosol]. Choline ABC transport, encoded by 1590_._552_._peg_._447.
- H2O [cytosol] + ATP [cytosol] + Zn2+ [extracellular] => ADP [cytosol] + Phosphate [cytosol] + Zn2+ [cytosol] + H+ [cytosol]. zinc transport via ABC system (EC 3.A.1.15.-, 7.2.2.s), encoded by 1590_._552_._peg_._1828.
- H2O [cytosol] + ATP [cytosol] + Choline [extracellular] => ADP [cytosol] + Phosphate [cytosol] + H+ [cytosol] + Choline [cytosol]. choline transport via ABC system, encoded by 1590_._552_._peg_._447.
- H2O [cytosol] + ATP [cytosol] + ala-L-asp-L [extracellular] => ADP [cytosol] + Phosphate [cytosol] + H+ [cytosol] + ala-L-asp-L [cytosol]. oligopeptide-transporting ATPase (EC 3.6.3.23, 3.A.1.5.-), encoded by 1590_._552_._peg_._189 or 1590_._552_._peg_._187 or 1590_._552_._peg_._188 or (1590_._552_._peg_._1593 or 1590_._552_._peg_._1773 or 1590_._552_._peg_._185 or 1590_._552_._peg_._2066 or 1590_._552_._peg_._2067 or 1590_._552_._peg_._2160 or 1590_._552_._peg_._2244 or 1590_._552_._peg_._2264).
- H2O [cytosol] + ATP [cytosol] + Gly-Phe [extracellular] => ADP [cytosol] + Phosphate [cytosol] + H+ [cytosol] + Gly-Phe [cytosol]. Gly-Phe ABC transporters (EC 3.A.1.5.-), encoded by 1590_._552_._peg_._189 or 1590_._552_._peg_._187 or 1590_._552_._peg_._188 or (1590_._552_._peg_._1593 or 1590_._552_._peg_._1773 or 1590_._552_._peg_._185 or 1590_._552_._peg_._2066 or 1590_._552_._peg_._2067 or 1590_._552_._peg_._2160 or 1590_._552_._peg_._2244 or 1590_._552_._peg_._2264).
- H+ [extracellular] + D-Serine [extracellular] <=> H+ [cytosol] + D-Serine [cytosol]. D-serine transport via proton symport (EC 2.A.3.1.-), encoded by 1590_._552_._peg_._1002 or 1590_._552_._peg_._2554 or 1590_._552_._peg_._634.
- L-Serine [extracellular] + H+ [extracellular] <=> L-Serine [cytosol] + H+ [cytosol]. SERt2 (EC 2.A.42.-.-), encoded by (1590_._552_._peg_._1002 or 1590_._552_._peg_._2554 or 1590_._552_._peg_._634) or 1590_._552_._peg_._1806.
- H+ [extracellular] + Xylose [extracellular] <=> H+ [cytosol] + Xylose [cytosol]. D-xylose transport in via proton symport, encoded by 1590_._552_._peg_._2383 or (1590_._552_._peg_._1412 or 1590_._552_._peg_._1945).
- H2O [cytosol] + ATP [cytosol] + Ferrichrome [extracellular] => ADP [cytosol] + Phosphate [cytosol] + H+ [cytosol] + Ferrichrome [cytosol]. ferrichrome transport via ABC system, encoded by 1590_._552_._peg_._2757.
- H2O [cytosol] + ATP [cytosol] + D-Methionine [extracellular] => ADP [cytosol] + Phosphate [cytosol] + H+ [cytosol] + D-Methionine [cytosol]. D-methionine transport via ABC system (EC 7.4.2.j), encoded by (1590_._552_._peg_._1105 or 1590_._552_._peg_._577) and (1590_._552_._peg_._1106 or 1590_._552_._peg_._576).
- H2O [cytosol] + ATP [cytosol] + Butyro-betaine [extracellular] => ADP [cytosol] + Phosphate [cytosol] + H+ [cytosol] + Butyro-betaine [cytosol]. Butyro-betaine ABC transport, encoded by 1590_._552_._peg_._1912 and 1590_._552_._peg_._1913 and 1590_._552_._peg_._1913.
- H2O [cytosol] + ATP [cytosol] + Gly-Cys [extracellular] => ADP [cytosol] + Phosphate [cytosol] + H+ [cytosol] + Gly-Cys [cytosol]. Gly-Cys ABC transporters (EC 3.A.1.5.-), encoded by 1590_._552_._peg_._189 or 1590_._552_._peg_._187 or 1590_._552_._peg_._188 or (1590_._552_._peg_._1593 or 1590_._552_._peg_._1773 or 1590_._552_._peg_._185 or 1590_._552_._peg_._2066 or 1590_._552_._peg_._2067 or 1590_._552_._peg_._2160 or 1590_._552_._peg_._2244 or 1590_._552_._peg_._2264).
- H+ [extracellular] + XAN [extracellular] <=> H+ [cytosol] + XAN [cytosol]. Xanthine ion-coupled transport (EC 2.A.40.-.-), encoded by 1590_._552_._peg_._3115.
- H2O [cytosol] + ATP [cytosol] + Gly-Gln [extracellular] => ADP [cytosol] + Phosphate [cytosol] + H+ [cytosol] + Gly-Gln [cytosol]. oligopeptide-transporting ATPase (EC 3.6.3.23, 3.A.1.5.-), encoded by 1590_._552_._peg_._189 or 1590_._552_._peg_._187 or 1590_._552_._peg_._188 or (1590_._552_._peg_._1593 or 1590_._552_._peg_._1773 or 1590_._552_._peg_._185 or 1590_._552_._peg_._2066 or 1590_._552_._peg_._2067 or 1590_._552_._peg_._2160 or 1590_._552_._peg_._2244 or 1590_._552_._peg_._2264).
- H+ [extracellular] + Allantoin [extracellular] <=> H+ [cytosol] + Allantoin [cytosol]. allantoin transport in via proton symport, encoded by 1590_._552_._peg_._2526.
- H+ [extracellular] + Riboflavin [extracellular] <=> H+ [cytosol] + Riboflavin [cytosol]. riboflavin transport in via proton symport, encoded by 1590_._552_._peg_._698.
- H+ [extracellular] + D-Alanine [extracellular] <=> H+ [cytosol] + D-Alanine [cytosol]. D-alanine transport via proton symport (EC 2.A.3.1.-), encoded by (1590_._552_._peg_._1002 or 1590_._552_._peg_._2554 or 1590_._552_._peg_._634) or (1590_._552_._peg_._1002 or 1590_._552_._peg_._2554 or 1590_._552_._peg_._634).
- H+ [extracellular] + Galactose [extracellular] <=> H+ [cytosol] + Galactose [cytosol]. D-galactose transport in via proton symport, encoded by 1590_._552_._peg_._2383.
- H+ [extracellular] + Cytosine [extracellular] <=> H+ [cytosol] + Cytosine [cytosol]. cytosine transport in via proton symport, encoded by 1590_._552_._peg_._2526.
- L-Malate [extracellular] + Na+ [extracellular] <=> L-Malate [cytosol] + Na+ [cytosol]. Na+/malate symporter, encoded by 1590_._552_._peg_._1250 or 1590_._552_._peg_._2193.
- 2-Oxoglutarate [cytosol] + L-Malate [extracellular] <=> 2-Oxoglutarate [extracellular] + L-Malate [cytosol]. a-ketoglutarate/malate translocator, extracellular, encoded by 1590_._552_._peg_._1261.
- 2-Oxoglutarate [extracellular] + H+ [extracellular] <=> 2-Oxoglutarate [cytosol] + H+ [cytosol]. Transport of a-ketoglutarate, extracellular (EC 2.A.1.6.-), encoded by 1590_._552_._peg_._1250 or 1590_._552_._peg_._2193.
- H+ [extracellular] + L-Malate [extracellular] <=> H+ [cytosol] + L-Malate [cytosol]. Maltose permease MAL31 (EC 2.A.56.-.-), encoded by 1590_._552_._peg_._1250 or 1590_._552_._peg_._2193.
- H+ [extracellular] + Thiamin [extracellular] <=> H+ [cytosol] + Thiamin [cytosol]. Thiamine transporter, encoded by 1590_._552_._peg_._2526.
- H+ [extracellular] + L-Lactate [extracellular] <=> H+ [cytosol] + L-Lactate [cytosol]. L-lactate reversible transport via proton symport, encoded by 1590_._552_._peg_._638.
- L-Lysine [extracellular] + H+ [extracellular] <=> L-Lysine [cytosol] + H+ [cytosol]. L-lysine reversible transport via proton symport, encoded by 1590_._552_._peg_._1384.
- H2O [cytosol] + ATP [cytosol] + BET [extracellular] => ADP [cytosol] + Phosphate [cytosol] + H+ [cytosol] + BET [cytosol]. Glycine betaine transport via ABC system (EC 3.A.1.12.-), encoded by (1590_._552_._peg_._1912 and 1590_._552_._peg_._1913 and 1590_._552_._peg_._1913) or 1590_._552_._peg_._1912.
- H2O [cytosol] + ATP [cytosol] + Gly-Tyr [extracellular] => ADP [cytosol] + Phosphate [cytosol] + H+ [cytosol] + Gly-Tyr [cytosol]. Gly-Try ABC transporters (EC 3.A.1.5.-), encoded by 1590_._552_._peg_._189 or 1590_._552_._peg_._187 or 1590_._552_._peg_._188 or (1590_._552_._peg_._1593 or 1590_._552_._peg_._1773 or 1590_._552_._peg_._185 or 1590_._552_._peg_._2066 or 1590_._552_._peg_._2067 or 1590_._552_._peg_._2160 or 1590_._552_._peg_._2244 or 1590_._552_._peg_._2264).
- H2O [cytosol] + ATP [cytosol] + fe3 [extracellular] => ADP [cytosol] + Phosphate [cytosol] + H+ [cytosol] + fe3 [cytosol]. ATP phosphohydrolase (ferric-ion-transporting) (EC 3.6.3.30, 7.2.2.e), no gene assigned.
- H+ [cytosol] + Na+ [extracellular] <=> H+ [extracellular] + Na+ [cytosol]. Proton sodium antiport, encoded by (1590_._552_._peg_._1885 or 1590_._552_._peg_._2376 or 1590_._552_._peg_._3008) or (1590_._552_._peg_._1485 or 1590_._552_._peg_._1565 or 1590_._552_._peg_._3143 or 1590_._552_._peg_._3195) or (1590_._552_._peg_._1485 or 1590_._552_._peg_._1565 or 1590_._552_._peg_._3143 or 1590_._552_._peg_._3195).
- Mn2+ [extracellular] + H+ [extracellular] => Mn2+ [cytosol] + H+ [cytosol]. manganese transport in via proton symport (EC 2.A.55.-.-), encoded by 1590_._552_._peg_._2001 or 1590_._552_._peg_._2002 or 1590_._552_._peg_._211 or 1590_._552_._peg_._2856.
- Co2+ [cytosol] <=> Co2+ [extracellular]. cobalt transport in/out via permease (no H+), encoded by 1590_._552_._peg_._969.
- H2O [cytosol] + ATP [cytosol] + ARSENOBETAINE [extracellular] => ADP [cytosol] + Phosphate [cytosol] + H+ [cytosol] + ARSENOBETAINE [cytosol]. arsenobetaine transport in via ABC system, encoded by 1590_._552_._peg_._1912 and 1590_._552_._peg_._1913 and 1590_._552_._peg_._1913.
- H2O [cytosol] + ATP [cytosol] + L-Methionine S-oxide [extracellular] => ADP [cytosol] + Phosphate [cytosol] + H+ [cytosol] + L-Methionine S-oxide [cytosol]. L-methionine S-oxide transport via ABC system, encoded by (1590_._552_._peg_._1105 or 1590_._552_._peg_._577) and (1590_._552_._peg_._1106 or 1590_._552_._peg_._576).
- H2O [cytosol] + ATP [cytosol] + Hg2+ [cytosol] => ADP [cytosol] + Phosphate [cytosol] + H+ [cytosol] + Hg2+ [extracellular]. Mercury (Hg+2) ABC transporter, encoded by 1590_._552_._peg_._2534 or 1590_._552_._peg_._2563 or 1590_._552_._peg_._2801.
- H2O [cytosol] + ATP [cytosol] + Ala-Leu [extracellular] => ADP [cytosol] + Phosphate [cytosol] + H+ [cytosol] + Ala-Leu [cytosol]. oligopeptide-transporting ATPase (EC 3.6.3.23, 3.A.1.5.-), encoded by 1590_._552_._peg_._189 or 1590_._552_._peg_._187 or 1590_._552_._peg_._188 or (1590_._552_._peg_._1593 or 1590_._552_._peg_._1773 or 1590_._552_._peg_._185 or 1590_._552_._peg_._2066 or 1590_._552_._peg_._2067 or 1590_._552_._peg_._2160 or 1590_._552_._peg_._2244 or 1590_._552_._peg_._2264).
- H2O [cytosol] + ATP [cytosol] + gly-asp-L [extracellular] => ADP [cytosol] + Phosphate [cytosol] + H+ [cytosol] + gly-asp-L [cytosol]. oligopeptide-transporting ATPase (EC 3.6.3.23), encoded by 1590_._552_._peg_._189 or 1590_._552_._peg_._187 or 1590_._552_._peg_._188 or (1590_._552_._peg_._1593 or 1590_._552_._peg_._1773 or 1590_._552_._peg_._185 or 1590_._552_._peg_._2066 or 1590_._552_._peg_._2067 or 1590_._552_._peg_._2160 or 1590_._552_._peg_._2244 or 1590_._552_._peg_._2264).
- 0.5 O2 [cytosol] + 2 H+ [cytosol] + Menaquinol 8 [cytosol] => H2O [cytosol] + 2 H+ [extracellular] + Menaquinone 8 [cytosol]. cytochrome oxidase bd (menaquinol-8: 2 protons), encoded by 1590_._552_._peg_._1230 or 1590_._552_._peg_._1229.
- H2O [cytosol] + ATP [cytosol] + D-Ribose [extracellular] => ADP [cytosol] + Phosphate [cytosol] + H+ [cytosol] + D-Ribose [cytosol]. monosaccharide-transporting ATPase (EC 3.6.3.17), encoded by 1590_._552_._peg_._2287.
- H+ [extracellular] + HYXN [extracellular] <=> H+ [cytosol] + HYXN [cytosol]. Hypoxanthine ion-coupled transport, encoded by 1590_._552_._peg_._1532 or 1590_._552_._peg_._3113.
- H2O [cytosol] + ATP [cytosol] + crotonobetaine [extracellular] => ADP [cytosol] + Phosphate [cytosol] + H+ [cytosol] + crotonobetaine [cytosol]. Crotono-betaine ABC transport, encoded by 1590_._552_._peg_._1912 and 1590_._552_._peg_._1913 and 1590_._552_._peg_._1913.
- H2O [cytosol] + ATP [cytosol] + gly-pro-L [extracellular] => ADP [cytosol] + Phosphate [cytosol] + H+ [cytosol] + gly-pro-L [cytosol]. Dipeptide transport via ABC system (gly-pro-L) (EC 3.A.1.5.-), encoded by 1590_._552_._peg_._189 or 1590_._552_._peg_._187 or 1590_._552_._peg_._188 or (1590_._552_._peg_._1593 or 1590_._552_._peg_._1773 or 1590_._552_._peg_._185 or 1590_._552_._peg_._2066 or 1590_._552_._peg_._2067 or 1590_._552_._peg_._2160 or 1590_._552_._peg_._2244 or 1590_._552_._peg_._2264).
- H2O [cytosol] + ATP [cytosol] + Gly-Leu [extracellular] => ADP [cytosol] + Phosphate [cytosol] + H+ [cytosol] + Gly-Leu [cytosol]. Gly-Leu ABC transporters (EC 3.A.1.5.-), encoded by 1590_._552_._peg_._189 or 1590_._552_._peg_._187 or 1590_._552_._peg_._188 or (1590_._552_._peg_._1593 or 1590_._552_._peg_._1773 or 1590_._552_._peg_._185 or 1590_._552_._peg_._2066 or 1590_._552_._peg_._2067 or 1590_._552_._peg_._2160 or 1590_._552_._peg_._2244 or 1590_._552_._peg_._2264).
- H2O [cytosol] + ATP [cytosol] + BIOT [extracellular] => ADP [cytosol] + Phosphate [cytosol] + H+ [cytosol] + BIOT [cytosol]. Biotin ABC transporter, encoded by 1590_._552_._peg_._1940.
- H2O [cytosol] + ATP [cytosol] + Mn2+ [extracellular] => ADP [cytosol] + Phosphate [cytosol] + Mn2+ [cytosol] + H+ [cytosol]. ABC-type manganese permease complex (EC 3.6.3.35, 3.A.1.15.-, 7.2.2.c), encoded by 1590_._552_._peg_._1253 and 1590_._552_._peg_._1254 and 1590_._552_._peg_._1255.
- O2 [extracellular] <=> O2 [cytosol]. O2 transport via diffusion, no gene assigned.
- H2O [cytosol] + ATP [cytosol] + gly-glu-L [extracellular] => ADP [cytosol] + Phosphate [cytosol] + H+ [cytosol] + gly-glu-L [cytosol]. Dipeptide transport via ABC system (gly-glu), encoded by 1590_._552_._peg_._189 or 1590_._552_._peg_._187 or 1590_._552_._peg_._188 or (1590_._552_._peg_._1593 or 1590_._552_._peg_._1773 or 1590_._552_._peg_._185 or 1590_._552_._peg_._2066 or 1590_._552_._peg_._2067 or 1590_._552_._peg_._2160 or 1590_._552_._peg_._2244 or 1590_._552_._peg_._2264).
- H2O [cytosol] + ATP [cytosol] + Ala-Gln [extracellular] => ADP [cytosol] + Phosphate [cytosol] + H+ [cytosol] + Ala-Gln [cytosol]. oligopeptide-transporting ATPase (EC 3.6.3.23, 3.A.1.5.-), encoded by 1590_._552_._peg_._189 or 1590_._552_._peg_._187 or 1590_._552_._peg_._188 or (1590_._552_._peg_._1593 or 1590_._552_._peg_._1773 or 1590_._552_._peg_._185 or 1590_._552_._peg_._2066 or 1590_._552_._peg_._2067 or 1590_._552_._peg_._2160 or 1590_._552_._peg_._2244 or 1590_._552_._peg_._2264).
- H+ [extracellular] + Uracil [extracellular] <=> H+ [cytosol] + Uracil [cytosol]. Uracil permease (EC 2.A.40.-.-), encoded by 1590_._552_._peg_._2526 or 1590_._552_._peg_._1123.
- H2O [cytosol] + ATP [cytosol] + L-Glutamine [extracellular] => ADP [cytosol] + Phosphate [cytosol] + L-Glutamine [cytosol] + H+ [cytosol]. ATP phosphohydrolase (polar-amino-acid-importing) (EC 3.6.3.21, 7.4.2.1), encoded by 1590_._552_._peg_._1507.
- H2O [cytosol] + ATP [cytosol] + met-L-ala-L [extracellular] => ADP [cytosol] + Phosphate [cytosol] + H+ [cytosol] + met-L-ala-L [cytosol]. Dipeptide transport via ABC system (met-ala) (EC 3.A.1.5.-), encoded by 1590_._552_._peg_._189 or 1590_._552_._peg_._187 or 1590_._552_._peg_._188 or (1590_._552_._peg_._1593 or 1590_._552_._peg_._1773 or 1590_._552_._peg_._185 or 1590_._552_._peg_._2066 or 1590_._552_._peg_._2067 or 1590_._552_._peg_._2160 or 1590_._552_._peg_._2244 or 1590_._552_._peg_._2264).
- H2O [cytosol] + ATP [cytosol] + gly-asn-L [extracellular] => ADP [cytosol] + Phosphate [cytosol] + H+ [cytosol] + gly-asn-L [cytosol]. Dipeptide transport via ABC system (gly-asn) (EC 3.A.1.5.-), encoded by 1590_._552_._peg_._189 or 1590_._552_._peg_._187 or 1590_._552_._peg_._188 or (1590_._552_._peg_._1593 or 1590_._552_._peg_._1773 or 1590_._552_._peg_._185 or 1590_._552_._peg_._2066 or 1590_._552_._peg_._2067 or 1590_._552_._peg_._2160 or 1590_._552_._peg_._2244 or 1590_._552_._peg_._2264).
- K+ [extracellular] <=> K+ [cytosol]. Potassium uptake (EC 1.A.1.-.-), encoded by 1590_._552_._peg_._1021.
- H2O [cytosol] + ATP [cytosol] + Ala-His [extracellular] => ADP [cytosol] + Phosphate [cytosol] + H+ [cytosol] + Ala-His [cytosol]. oligopeptide-transporting ATPase (EC 3.6.3.23, 3.A.1.5.-), encoded by 1590_._552_._peg_._189 or 1590_._552_._peg_._187 or 1590_._552_._peg_._188 or (1590_._552_._peg_._1593 or 1590_._552_._peg_._1773 or 1590_._552_._peg_._185 or 1590_._552_._peg_._2066 or 1590_._552_._peg_._2067 or 1590_._552_._peg_._2160 or 1590_._552_._peg_._2244 or 1590_._552_._peg_._2264).
- H2O [cytosol] + ATP [cytosol] + Thiamin [extracellular] => ADP [cytosol] + Phosphate [cytosol] + H+ [cytosol] + Thiamin [cytosol]. thiamine transport via ABC system (EC 7.6.2.p), encoded by 1590_._552_._peg_._2050 and 1590_._552_._peg_._2051.
- CO2 [extracellular] <=> CO2 [cytosol]. CO2 transporter via diffusion, no gene assigned.
- H2O [cytosol] + ATP [cytosol] + L-Isoleucine [extracellular] => ADP [cytosol] + Phosphate [cytosol] + H+ [cytosol] + L-Isoleucine [cytosol]. nonpolar-amino-acid-transporting ATPase (EC 3.6.3.22), no gene assigned.
- Cl- [extracellular] => Cl- [cytosol]. chlorideion transport out via diffusion, no gene assigned.
- Sulfate [extracellular] + H+ [extracellular] => Sulfate [cytosol] + H+ [cytosol]. sulfate transport in via proton symport (EC 2.A.53.-.-), no gene assigned.
- Lanosterol [extracellular] => Lanosterol [cytosol]. ATP-dependent permease AUS1, no gene assigned.
- H2O [cytosol] + ATP [cytosol] + Spermidine [extracellular] => ADP [cytosol] + Phosphate [cytosol] + H+ [cytosol] + Spermidine [cytosol]. spermidine transport via ABC system (EC 3.6.3.31), no gene assigned.
- Ca2+ [extracellular] + H+ [cytosol] => Ca2+ [cytosol] + H+ [extracellular]. calcium transport in/out via proton antiporter (EC 2.A.19.-.-), no gene assigned.
- H+ [extracellular] + ocdca [extracellular] => H+ [cytosol] + ocdca [cytosol]. Octadecanoate transport via proton symport, no gene assigned.
- H+ [extracellular] + Folate [extracellular] => H+ [cytosol] + Folate [cytosol]. folate transport via proton simport, no gene assigned.
- Nicotinamide ribonucleotide [extracellular] => Nicotinamide ribonucleotide [cytosol]. NMN permease, no gene assigned.
- PAN [extracellular] + Na+ [extracellular] => PAN [cytosol] + Na+ [cytosol]. Pantothenate sodium symporter, no gene assigned.
- H+ [extracellular] + L-Valine [extracellular] => H+ [cytosol] + L-Valine [cytosol]. L-valine transport in via proton symport, no gene assigned.
- Menaquinone 7 [extracellular] => Menaquinone 7 [cytosol]. Menaquinone transport, no gene assigned.
- H2O [cytosol] + ATP [cytosol] + Heme [extracellular] => ADP [cytosol] + Phosphate [cytosol] + Heme [cytosol] + H+ [cytosol]. Heme transport via ABC system, no gene assigned.
- H2O [cytosol] + ATP [cytosol] + Cu2+ [extracellular] => ADP [cytosol] + Phosphate [cytosol] + Cu2+ [cytosol] + H+ [cytosol]. Copper transport via ABC system, encoded by 1590_._552_._peg_._2534 or 1590_._552_._peg_._2563 or 1590_._552_._peg_._2801.
- H2O [cytosol] + ATP [cytosol] + Cu2+ [cytosol] => ADP [cytosol] + Phosphate [cytosol] + Cu2+ [extracellular] + H+ [cytosol]. Copper-transporting ATPase (EC 3.6.3.-, 3.6.3.4, 3.A.3.-.-), encoded by 1590_._552_._peg_._2534 or 1590_._552_._peg_._2563 or 1590_._552_._peg_._2801.
- H2O [cytosol] + ATP [cytosol] + Mg [extracellular] => ADP [cytosol] + Phosphate [cytosol] + H+ [cytosol] + Mg [cytosol]. Mg2+-importing ATPase (EC 3.6.3.2, 7.2.2.m), no gene assigned.
- Mg [cytosol] <=> Mg [extracellular]. magnesium transport in/out via permease (no H+) (EC 1.A.35.-.-), encoded by 1590_._552_._peg_._969.

Genes: 1590_._552_._peg_._1230, 1590_._552_._peg_._1105, 1590_._552_._peg_._577, 1590_._552_._peg_._1106, 1590_._552_._peg_._576, 1590_._552_._peg_._2534, 1590_._552_._peg_._2563, 1590_._552_._peg_._2801, 1590_._552_._peg_._1002, 1590_._552_._peg_._2554, 1590_._552_._peg_._634, 1590_._552_._peg_._189, 1590_._552_._peg_._187, 1590_._552_._peg_._188, 1590_._552_._peg_._1593, 1590_._552_._peg_._1773, 1590_._552_._peg_._185, 1590_._552_._peg_._2066, 1590_._552_._peg_._2067, 1590_._552_._peg_._2160, 1590_._552_._peg_._2244, 1590_._552_._peg_._2264, 1590_._552_._peg_._1501, 1590_._552_._peg_._2411, 1590_._552_._peg_._2415, 1590_._552_._peg_._287, 1590_._552_._peg_._195, 1590_._552_._peg_._870, 1590_._552_._peg_._236, 1590_._552_._peg_._235, 1590_._552_._peg_._3016, 1590_._552_._peg_._2383, 1590_._552_._peg_._2038, 1590_._552_._peg_._2040, 1590_._552_._peg_._174, 1590_._552_._peg_._1929, 1590_._552_._peg_._348, 1590_._552_._peg_._1630, 1590_._552_._peg_._1631, 1590_._552_._peg_._1634, 1590_._552_._peg_._1644, 1590_._552_._peg_._1632, 1590_._552_._peg_._1633, 1590_._552_._peg_._1229, 1590_._552_._peg_._447, 1590_._552_._peg_._1828, 1590_._552_._peg_._2079, 1590_._552_._peg_._2656, 1590_._552_._peg_._2393, 1590_._552_._peg_._2394, 1590_._552_._peg_._1806, 1590_._552_._peg_._1412, 1590_._552_._peg_._1945, 1590_._552_._peg_._2757, 1590_._552_._peg_._2876, 1590_._552_._peg_._3260, 1590_._552_._peg_._1912, 1590_._552_._peg_._1913, 1590_._552_._peg_._3115, 1590_._552_._peg_._2526, 1590_._552_._peg_._698, 1590_._552_._peg_._2291, 1590_._552_._peg_._2293, 1590_._552_._peg_._1261, 1590_._552_._peg_._1250, 1590_._552_._peg_._2193, 1590_._552_._peg_._1726, 1590_._552_._peg_._1722, 1590_._552_._peg_._1723, 1590_._552_._peg_._1728, 1590_._552_._peg_._1727, 1590_._552_._peg_._638, 1590_._552_._peg_._1384, 1590_._552_._peg_._1885, 1590_._552_._peg_._2376, 1590_._552_._peg_._3008, 1590_._552_._peg_._1485, 1590_._552_._peg_._1565, 1590_._552_._peg_._3143, 1590_._552_._peg_._3195, 1590_._552_._peg_._2001, 1590_._552_._peg_._2002, 1590_._552_._peg_._211, 1590_._552_._peg_._2856, 1590_._552_._peg_._969, 1590_._552_._peg_._2008, 1590_._552_._peg_._2009, 1590_._552_._peg_._2637, 1590_._552_._peg_._2287, 1590_._552_._peg_._1532, 1590_._552_._peg_._3113, 1590_._552_._peg_._1940, 1590_._552_._peg_._1253, 1590_._552_._peg_._1254, 1590_._552_._peg_._1255, 1590_._552_._peg_._1123, 1590_._552_._peg_._1507, 1590_._552_._peg_._1021, 1590_._552_._peg_._2050, 1590_._552_._peg_._2051, 1590_._552_._peg_._1207, 1590_._552_._peg_._1851, 1590_._552_._peg_._1854, 1590_._552_._peg_._1991, 1590_._552_._peg_._2026, 1590_._552_._peg_._2420, 1590_._552_._peg_._2733, 1590_._552_._peg_._2841, 1590_._552_._peg_._288, 1590_._552_._peg_._286, 1590_._552_._peg_._3050, 1590_._552_._peg_._2842, 1590_._552_._peg_._3049